AGORA2 Streptococcus mutans 4SM1: genome-scale metabolic model of Streptococcus mutans 4SM1 (version 2.01)
AGORA2 reconstructs the metabolism of human-associated microbes: drafts from KBase/ModelSEED refined with the DEMETER pipeline (Heinken et al. 2023, PMID 36658342).

The model has 1377 reactions, 1335 metabolites and 878 genes. Metabolites by compartment: cytosol 1178, extracellular space 157.

Subsystems (reactions, genes):
- Exchange/demand reaction: 170, 124
- Transport, extracellular: 149, 105
- Glycerophospholipid metabolism: 133, 47
- Fatty acid synthesis: 105, 7
- Cell wall biosynthesis: 61, 34
- Nucleotide interconversion: 55, 45
- Glycolysis/gluconeogenesis: 30, 44
- Valine, leucine, and isoleucine metabolism: 27, 21
- Xenobiotics metabolism: 27, 17
- Folate metabolism: 26, 28
- Methionine and cysteine metabolism: 24, 31
- Pyrimidine synthesis: 22, 17
- Arginine and proline metabolism: 20, 19
- Starch and sucrose metabolism: 19, 13
- Peptide metabolism: 18, 3
- Ubiquinone and other terpenoid-quinone biosynthesis: 16, 1
- Pyruvate metabolism: 16, 26
- Purine catabolism: 15, 17
- Flavonoid, isoflavonoid, and polyphenol metabolism: 15, 11
- Histidine metabolism: 15, 16
- Pyrimidine catabolism: 15, 16
- Tryptophan metabolism: 14, 14
- Aminosugar metabolism: 14, 19
- Fructose and mannose metabolism: 14, 22
- NAD metabolism: 14, 16
- Glycine, serine, alanine, and threonine metabolism: 13, 14
- Pentose phosphate pathway: 13, 15
- Pentose and glucuronate interconversions: 12, 14
- Phenylalanine metabolism: 12, 20
- Galactose metabolism: 11, 17
- Plant polysaccharide degradation: 11, 5
- Vitamin B12 metabolism: 11, 1
- Purine synthesis: 11, 11
- Lysine metabolism: 10, 11
- CoA synthesis: 10, 10
- Fatty acid oxidation: 10, 8
- Citric acid cycle: 9, 10
- Propanoate metabolism: 8, 14
- Vitamin B6 metabolism: 8, 9
- Urea cycle: 8, 7
- Alanine and aspartate metabolism: 8, 9
- Glutamate metabolism: 8, 13
- Reactions with no subsystem: 8, 11
- Sulfur metabolism: 7, 10
- Heme synthesis: 7, 2
- Squalene and cholesterol synthesis: 7, 17
- Miscellaneous: 7, 11
- Terpenoid backbone biosynthesis: 6, 3
- Vitamin B2 metabolism: 6, 9
- Inositol phosphate metabolism: 6, 6
- Thiamine metabolism: 6, 8
- Tyrosine metabolism: 5, 14
- Beta-alanine metabolism: 5, 9
- Butanoate metabolism: 5, 9
- Glutathione metabolism: 5, 7
- N-glycan degradation: 5, 3
- O-glycan degradation: 5, 2
- Nucleotide salvage pathway: 4, 8
- Drug metabolism: 4, 3
- Nucleotide sugar metabolism: 4, 8
- Tetrahydrobiopterin metabolism: 4, 4
- Cholesterol metabolism: 4, 3
- Lipopolysaccharide biosynthesis: 4, 6
- Vitamin A metabolism: 4, 5
- Unassigned: 4, 9
- Sphingolipid metabolism: 3, 1
- Biotin metabolism: 3, 5
- Ascorbate and aldarate metabolism: 3, 4
- Glyoxylate and dicarboxylate metabolism: 3, 4
- Benzoate degradation: 2, 3
- Zeatin biosynthesis: 2, 2
- Aminobenzoate degradation: 2, 2
- Atrazine degradation: 2, 2
- C5-branched dibasic acid metabolism: 2, 3
- Methane metabolism: 2, 1
- Bile acid metabolism: 2, 2
- tRNA Charging: 2, 1
- Histone phosphorylation: 2, 5
- Limonene and pinene degradation: 2, 2
- ROS detoxification: 2, 3
- Taurine and hypotaurine metabolism: 2, 2
- Carbon fixation pathways in prokaryotes: 1, 1
- Steroid metabolism: 1, 1
- Toluene degradation: 1, 1
- Geraniol degradation: 1, 2
- Primary amine metabolism: 1, 2
- Cyanoamino acid metabolism: 1, 2
- Oxidative phosphorylation: 1, 2
- Lipoate metabolism: 1, 1
- Carbon fixation in photosynthetic organisms: 1, 1
- Others: 1, 4
- CoA catabolism: 1, 1
- Bile acid synthesis: 1, 2